A KEGG organism pathway
Organism: Streptococcus suis SS12 (serotype 1/2) (Prokaryotes > Bacteria > Bacilli > Streptococcus)
Derived from the reference map by orthology, which does not show that the pathway is active here.

Reaction sequence 1 (genes listed for only part of it)
Step 1: Phosphoenolpyruvate + D-Erythrose 4-phosphate => 2-Dehydro-3-deoxy-D-arabino-heptonate 7-phosphate. Phosphoenolpyruvate + D-Erythrose 4-phosphate + H2O <=> 2-Dehydro-3-deoxy-D-arabino-heptonate 7-phosphate + Orthophosphate (R01826, EC 2.5.1.54). Catalysed by 3-deoxy-7-phosphoheptulonate synthase: SSU12_1150, SSU12_1151.
Step 2: 2-Dehydro-3-deoxy-D-arabino-heptonate 7-phosphate => 3-Dehydroquinate. 2-Dehydro-3-deoxy-D-arabino-heptonate 7-phosphate <=> 3-Dehydroquinate + Orthophosphate (R03083, EC 4.2.3.4). Catalysed by 3-dehydroquinate synthase: aroB (SSU12_1153).
Step 3: 3-Dehydroquinate <=> 3-Dehydroshikimate. 3-Dehydroquinate <=> 3-Dehydroshikimate + H2O (R03084, EC 4.2.1.10). Catalysed by 3-dehydroquinate dehydratase I: aroD (SSU12_1164).
Step 4: 3-Dehydroshikimate <=> Shikimate. Reaction R02413. No gene is listed for this step.
Step 5: Shikimate => Shikimate 3-phosphate. ATP + Shikimate <=> ADP + Shikimate 3-phosphate (R02412, EC 2.7.1.71). Catalysed by shikimate kinase: aroK (SSU12_0559).
Step 6: Shikimate 3-phosphate <=> 5-O-(1-Carboxyvinyl)-3-phosphoshikimate. Phosphoenolpyruvate + Shikimate 3-phosphate <=> Orthophosphate + 5-O-(1-Carboxyvinyl)-3-phosphoshikimate (R03460, EC 2.5.1.19). Catalysed by 3-phosphoshikimate 1-carboxyvinyltransferase: aroA (SSU12_0558).
Step 7: 5-O-(1-Carboxyvinyl)-3-phosphoshikimate => Chorismate. 5-O-(1-Carboxyvinyl)-3-phosphoshikimate <=> Chorismate + Orthophosphate (R01714, EC 4.2.3.5). Catalysed by chorismate synthase: SSU12_1163.

Reaction sequence 2
Step 1: Chorismate <=> Prephenate (R01715, EC 5.4.99.5). Catalysed by chorismate mutase: SSU12_1422.
Step 2: Prephenate => Phenylpyruvate. Prephenate <=> Phenylpyruvate + H2O + CO2 (R01373, EC 4.2.1.51). Catalysed by prephenate dehydratase: SSU12_0560.
Step 3: Phenylpyruvate <=> L-Phenylalanine. L-Phenylalanine + 2-Oxoglutarate <=> Phenylpyruvate + L-Glutamate (R00694, EC 2.6.1.9). Catalysed by histidinol-phosphate aminotransferase: SSU12_0764.

Reaction sequence 3
Step 1: Chorismate <=> Prephenate. Reaction R01715 (SSU12_1422), as in step 1 of reaction sequence 2.
Step 2: Prephenate <=> 3-(4-Hydroxyphenyl)pyruvate. Prephenate + NAD+ <=> 3-(4-Hydroxyphenyl)pyruvate + CO2 + NADH + H+ (R01728, EC 1.3.1.12). Catalysed by prephenate dehydrogenase: SSU12_1162.
Step 3: 3-(4-Hydroxyphenyl)pyruvate <=> L-Tyrosine. L-Tyrosine + 2-Oxoglutarate <=> 3-(4-Hydroxyphenyl)pyruvate + L-Glutamate (R00734, EC 2.6.1.9). Catalysed by histidinol-phosphate aminotransferase: SSU12_0764.

Further reactions
  L-Arogenate => L-Phenylalanine. L-Arogenate <=> L-Phenylalanine + H2O + CO2 (R00691, EC 4.2.1.51). Catalysed by prephenate dehydratase: SSU12_0560.

The pathway described above: Phenylalanine, tyrosine and tryptophan biosynthesis - Streptococcus suis SS12 (serotype 1/2)
KEGG pathway suo00400
Class: Metabolism > Amino acid metabolism
